One subsystem of carve_Btheta (inestm28/BioinformaticsDissertation2022), a genome-scale metabolic model of an organism or community that the file does not name: 5 reactions and 1 gene.
The model file names no subsystems; reactions are grouped by the subsystem or pathway that their identifiers have in BiGG, VMH, KEGG or MetaCyc, so a group may be only a fragment of its pathway.

reaction | equation | compartment | EC | gene rule | PMID
CHOLINE-SULFATASE-RXN | Choline sulfate + H2O -> Choline + H+ + Sulfate | cytosol | 3.1.6.6 | WP_158257889.1 | -
Carnitine 3 dehydrogenase | L-Carnitine + Nicotinamide adenine dinucleotide -> 3 dehydrocarnitine + H+ + Nicotinamide adenine dinucleotide - reduced | cytosol | - | - | -
3 oxoacid CoA transferase  Succinyl CoA dehydrocarnitine | 3 dehydrocarnitine + Succinyl-CoA -> 3 dehydrocarnitine coenzyme A + Succinate | cytosol | - | - | -
Glycine betaine CoA C acetyltransferase | Coenzyme A + 3 dehydrocarnitine coenzyme A <-> Acetyl-CoA + Glycine betaine coenzyme A | cytosol | - | - | -
Glycine betaine CoA thioesterase | Glycine betaine coenzyme A + H2O -> Coenzyme A + Glycine betaine + H+ | cytosol | - | - | -

Subsystem: Alternate Carbon and Nitrogen source, Amines and Polyamines Metabolism